Cardiolipin Biosynthesis CL(13:0/20:0/i-21:0/22:0) (SMP0270270)

Organism: Mus musculus
Category: Metabolite Pathway / Metabolic

Description:
Cardiolipin (CL) is an important component of the inner mitochondrial membrane where it constitutes about 20% of the total lipid composition. It is essential for the optimal function of numerous enzymes that are involved in mitochondrial energy metabolism (Wikipedia). Cardiolipin biosynthesis occurs mainly in the mitochondria, but there also exists an alternative synthesis route for CDP-diacylglycerol that takes place in the endoplasmic reticulum. This second route may supplement this pathway. All membrane-localized enzymes are coloured dark green in the image. First, dihydroxyacetone phosphate (or glycerone phosphate) from glycolysis is used by the cytosolic enzyme glycerol-3-phosphate dehydrogenase [NAD(+)] to synthesize sn-glycerol 3-phosphate. Second, the mitochondrial outer membrane enzyme glycerol-3-phosphate acyltransferase esterifies an acyl-group to the sn-1 position of sn-glycerol 3-phosphate to form 1-acyl-sn-glycerol 3-phosphate (lysophosphatidic acid or LPA). Third, the enzyme 1-acyl-sn-glycerol-3-phosphate acyltransferase converts LPA into phosphatidic acid (PA or 1,2-diacyl-sn-glycerol 3-phosphate) by esterifying an acyl-group to the sn-2 position of the glycerol backbone. PA is then transferred to the inner mitochondrial membrane to continue cardiolipin synthesis. Fourth, magnesium-dependent phosphatidate cytidylyltransferase catalyzes the conversion of PA into CDP-diacylglycerol. Fifth, CDP-diacylglycerol--glycerol-3-phosphate 3-phosphatidyltransferase synthesizes phosphatidylglycerophosphate (PGP). Sixth, phosphatidylglycerophosphatase and protein-tyrosine phosphatase dephosphorylates PGP to form phosphatidylglycerol (PG). Last, cardiolipin synthase catalyzes the synthesis of cardiolipin by transferring a phosphatidyl group from a second CDP-diacylglycerol to PG. It requires a divalent metal cation cofactor.

References:
PMID 3027100, PMID 3755721, PMID 3015943, PMID 1721057, PMID 16682971, PMID 16141072